Arginine and proline metabolism in Lactobacillus jensenii IM1
Subsystem of Lactobacillus jensenii IM1 (Tjmoutinho/Lactobacillus), a genome-scale metabolic model of Lactobacillus jensenii IM1. It holds 8 reactions and 6 genes.
The model file names no subsystems; reactions are grouped by the subsystem or pathway that their identifiers have in BiGG, VMH, KEGG or MetaCyc, so a group may be only a fragment of its pathway.

1. Creatinine iminohydrolase, EC 3.5.4.1, 3.5.4.21
   H2O + H+ + Creatinine <=> NH3 + N-Methylhydantoin  (cytosol)
   Genes: 1434656_._3_._peg_._583

2. 1-Pyrroline-4-hydroxy-2-carboxylate aminohydrolase (decyclizing), EC 3.5.4.22
   NH3 + 2,5-Dioxopentanoate => H2O + H+ + 1-Pyrroline-4-hydroxy-2-carboxylate  (cytosol)
   Genes: 1434656_._3_._peg_._581

3. L-glutamate 5-semialdehyde dehydratase (spontaneous)
   L-Glutamate5-semialdehyde => H2O + H+ + 1-Pyrroline-5-carboxylate  (cytosol)

4. L-Arginine iminohydrolase, EC 3.5.3.6
   H2O + L-Arginine => NH3 + Citrulline  (cytosol)
   Genes: 1434656_._3_._peg_._78 or 1434656_._3_._peg_._78

5. L-Arginine:4-aminobutanoate amidinotransferase, EC 2.1.4.1
   L-Arginine + GABA <=> Ornithine + 4-Guanidinobutanoate  (cytosol)
   Genes: 1434656_._3_._peg_._1197

6. L-ornithine carboxy-lyase (putrescine-forming), EC 4.1.1.17
   Ornithine + H+ => CO2 + Putrescine  (cytosol)
   Genes: 1434656_._3_._peg_._218

7. Carbamoyl-phosphate:L-ornithine carbamoyltransferase, EC 2.1.3.3
   Ornithine + Carbamoylphosphate => Phosphate + H+ + Citrulline  (cytosol)
   Genes: 1434656_._3_._peg_._76

8. N2-succinyl-L-arginine iminohydrolase (decarboxylating), EC 2.6.1.69, 3.5.3.23
   2 H2O + 2 H+ + N2-Succinyl-L-arginine => CO2 + 2 NH3 + N2-Succinyl-L-ornithine  (cytosol)
   Genes: 1434656_._3_._peg_._78